One subsystem of model_updatedBiggDatabase (BioSystemsUM/bit-analysis), a genome-scale metabolic model of an organism or community that the file does not name: 124 reactions and 40 genes.
The model file names no subsystems; reactions are grouped by the subsystem or pathway that their identifiers have in BiGG, VMH, KEGG or MetaCyc, so a group may be only a fragment of its pathway.

reaction | equation | compartment | EC | gene rule | PMID
atp c+coa c+h p+ocdcea p→amp c+h c+odecoa c+ppi c | ocdcea p Octadecenoate (n-C18:1) [periplasm] + h p H+ [periplasm] + atp c ATP C10H12N5O13P3 [cytosol] + coa c Coenzyme A [cytosol] => amp c AMP C10H12N5O7P [cytosol] + h c H+ [cytosol] + ppi c Diphosphate [cytosol] + odecoa c Octadecenoyl-CoA (n-C18:1CoA) [cytosol] | several | - | WP_011097553 | -
h e+k e⇌h c+k c | h e H+ [extracellular space] + k e Potassium [extracellular space] <=> h c H+ [cytosol] + k c Potassium [cytosol] | several | - | WP_011097997 | -
h p+pyr p⇌h c+pyr c | pyr p Pyruvate [periplasm] + h p H+ [periplasm] <=> h c H+ [cytosol] + pyr c Pyruvate [cytosol] | several | - | WP_004088287 | -
glu L e+h e⇌glu L c+h c | glu L e L-Glutamate [extracellular space] + h e H+ [extracellular space] <=> h c H+ [cytosol] + glu L c L-Glutamate [cytosol] | several | - | WP_004088662 or WP_004572863 or WP_004087914 | -
but p+h p⇌but c+h c | h p H+ [periplasm] + but p Butyrate (n-C4:0) [periplasm] <=> h c H+ [cytosol] + but c Butyrate (n-C4:0) [cytosol] | several | - | WP_004088287 | -
ac p+h p⇌ac c+h c | h p H+ [periplasm] + ac p Acetate [periplasm] <=> ac c Acetate [cytosol] + h c H+ [cytosol] | several | - | WP_004088287 | -
lys L c+h e⇌h c+lys L e | h e H+ [extracellular space] + lys L c L-Lysine [cytosol] <=> h c H+ [cytosol] + lys L e L-Lysine [extracellular space] | several | - | WP_004087444 | -
h e+val L e⇌h c+val L c | h e H+ [extracellular space] + val L e L-Valine [extracellular space] <=> h c H+ [cytosol] + val L c L-Valine [cytosol] | several | - | WP_004088324 or WP_012382656 or WP_172632662 | -
cys L e+h e⇌cys L c+h c | h e H+ [extracellular space] + cys L e L-Cysteine [extracellular space] <=> h c H+ [cytosol] + cys L c L-Cysteine [cytosol] | several | - | WP_004088662 | -
h p+mg2 p⇌h c+mg2 c | mg2 p Magnesium [periplasm] + h p H+ [periplasm] <=> mg2 c Magnesium [cytosol] + h c H+ [cytosol] | several | - | WP_004089602 | -
h e+leu L e⇌h c+leu L c | h e H+ [extracellular space] + leu L e L-Leucine [extracellular space] <=> h c H+ [cytosol] + leu L c L-Leucine [cytosol] | several | - | WP_004088324 or WP_012382656 or WP_172632662 | -
mg2 c⇌mg2 e | mg2 c Magnesium [cytosol] <=> mg2 e Magnesium [extracellular space] | several | - | WP_004089602 | -
k c+h p→h c+k p | h p H+ [periplasm] + k c Potassium [cytosol] => h c H+ [cytosol] + k p Potassium [periplasm] | several | - | WP_011097997 | -
h p+k p→h c+k c | k p Potassium [periplasm] + h p H+ [periplasm] => h c H+ [cytosol] + k c Potassium [cytosol] | several | - | WP_004572898 | -
k c+nh4 p→nh4 c+k p | nh4 p Ammonium [periplasm] + k c Potassium [cytosol] => k p Potassium [periplasm] + nh4 c Ammonium [cytosol] | several | - | WP_004572829 | -
nh4 e⇌nh4 c | nh4 e Ammonium [extracellular space] <=> nh4 c Ammonium [cytosol] | several | - | WP_004572829 | -
k c+nh4 e→nh4 c+k e | k c Potassium [cytosol] + nh4 e Ammonium [extracellular space] => nh4 c Ammonium [cytosol] + k e Potassium [extracellular space] | several | - | WP_004572829 | -
h e+k e→h c+k c | h e H+ [extracellular space] + k e Potassium [extracellular space] => h c H+ [cytosol] + k c Potassium [cytosol] | several | - | WP_004572898 | -
atp c+h2o c+pa180 c→adp c+h c+pi c+pa180 p | atp c ATP C10H12N5O13P3 [cytosol] + h2o c H2O H2O [cytosol] + pa180 c 1,2-dioctadecanoyl-sn-glycerol 3-phosphate [cytosol] => pi c Phosphate [cytosol] + adp c ADP C10H12N5O10P2 [cytosol] + h c H+ [cytosol] + pa180 p 1,2-dioctadecanoyl-sn-glycerol 3-phosphate [periplasm] | several | - | WP_004090317 or WP_004089264 | -
atp c+h2o c+met L e→adp c+h c+met L c+pi c | met L e L-Methionine [extracellular space] + atp c ATP C10H12N5O13P3 [cytosol] + h2o c H2O H2O [cytosol] => pi c Phosphate [cytosol] + adp c ADP C10H12N5O10P2 [cytosol] + h c H+ [cytosol] + met L c L-Methionine [cytosol] | several | - | WP_004088203 | -
atp c+h2o c+pa181 c→adp c+h c+pi c+pa181 p | pa181 c 1,2-dioctadec-11-enoyl-sn-glycerol 3-phosphate [cytosol] + atp c ATP C10H12N5O13P3 [cytosol] + h2o c H2O H2O [cytosol] => pi c Phosphate [cytosol] + adp c ADP C10H12N5O10P2 [cytosol] + h c H+ [cytosol] + pa181 p 1,2-dioctadec-11-enoyl-sn-glycerol 3-phosphate [periplasm] | several | - | WP_004090317 or WP_004089264 | -
na1 p+ppa p→na1 c+ppa c | na1 p Sodium [periplasm] + ppa p Propionate (n-C3:0) [periplasm] => na1 c Sodium [cytosol] + ppa c Propionate (n-C3:0) [cytosol] | several | - | WP_004088287 | -
atp c+coa c+h p+hdcea p→amp c+h c+hdcoa c+ppi c | hdcea p Hexadecenoate (n-C16:1) [periplasm] + h p H+ [periplasm] + atp c ATP C10H12N5O13P3 [cytosol] + coa c Coenzyme A [cytosol] => amp c AMP C10H12N5O7P [cytosol] + h c H+ [cytosol] + ppi c Diphosphate [cytosol] + hdcoa c Hexadecenoyl-CoA (n-C16:1CoA) [cytosol] | several | - | WP_011097553 | -
atp c+coa c+h p+ttdcea p→amp c+h c+ppi c+tdecoa c | ttdcea p Tetradecenoate (n-C14:1) [periplasm] + h p H+ [periplasm] + atp c ATP C10H12N5O13P3 [cytosol] + coa c Coenzyme A [cytosol] => amp c AMP C10H12N5O7P [cytosol] + tdecoa c Tetradecenoyl-CoA (n-C14:1CoA) [cytosol] + h c H+ [cytosol] + ppi c Diphosphate [cytosol] | several | - | WP_011097553 | -
atp c+h2o c+ala L asp L e→adp c+h c+pi c+ala L asp L c | atp c ATP C10H12N5O13P3 [cytosol] + h2o c H2O H2O [cytosol] + ala L asp L e Ala L asp L C7H11N2O5 [extracellular space] => pi c Phosphate [cytosol] + adp c ADP C10H12N5O10P2 [cytosol] + h c H+ [cytosol] + ala L asp L c Ala L asp L C7H11N2O5 [cytosol] | several | - | WP_004572910 | -
atp c+h2o c+hghhlipan c→adp c+h c+pi c+hghhlipan p | atp c ATP C10H12N5O13P3 [cytosol] + h2o c H2O H2O [cytosol] + hghhlipan c Heptosyl-glucosyl-heptosyl-heptosyl-kdo2-lipidA (glucosediamine) [cytosol] => pi c Phosphate [cytosol] + adp c ADP C10H12N5O10P2 [cytosol] + h c H+ [cytosol] + hghhlipan p Heptosyl-glucosyl-heptosyl-heptosyl-kdo2-lipidA (glucosediamine) [periplasm] | several | - | WP_004090317 or WP_004089264 | -
h e+Cit Mg e→h c+Cit Mg c | h e H+ [extracellular space] + Cit Mg e Citrate-Mg [extracellular space] => h c H+ [cytosol] + Cit Mg c Citrate-Mg [cytosol] | several | - | WP_004087924 | -
atp c+h2o c+pgp141 c→adp c+h c+pi c+pgp141 p | pgp141 c Phosphatidylglycerophosphate (ditetradec-7-enoyl, n-C14:1) [cytosol] + atp c ATP C10H12N5O13P3 [cytosol] + h2o c H2O H2O [cytosol] => pi c Phosphate [cytosol] + adp c ADP C10H12N5O10P2 [cytosol] + h c H+ [cytosol] + pgp141 p Phosphatidylglycerophosphate (ditetradec-7-enoyl, n-C14:1) [periplasm] | several | - | WP_004090317 or WP_004089264 | -
atp c+h2o c+pgp140 c→adp c+h c+pi c+pgp140 p | pgp140 c Phosphatidylglycerophosphate (ditetradecanoyl, n-C14:0) [cytosol] + atp c ATP C10H12N5O13P3 [cytosol] + h2o c H2O H2O [cytosol] => pi c Phosphate [cytosol] + adp c ADP C10H12N5O10P2 [cytosol] + h c H+ [cytosol] + pgp140 p Phosphatidylglycerophosphate (ditetradecanoyl, n-C14:0) [periplasm] | several | - | WP_004090317 or WP_004089264 | -
h2o c+udcpdp w→h c+pi c+udcpp w | udcpdp w Undecaprenyl diphosphate [wildtype staph aureus] + h2o c H2O H2O [cytosol] => pi c Phosphate [cytosol] + h c H+ [cytosol] + udcpp w Undecaprenyl phosphate [wildtype staph aureus] | several | - | WP_004572826 | -
atp c+h2o c+gly phe e→adp c+pi c+gly phe c | gly phe e Gly-Phe [extracellular space] + atp c ATP C10H12N5O13P3 [cytosol] + h2o c H2O H2O [cytosol] => pi c Phosphate [cytosol] + adp c ADP C10H12N5O10P2 [cytosol] + gly phe c Gly-Phe [cytosol] | several | - | WP_004572910 | -
atp c+h2o c+pa160 c→adp c+h c+pi c+pa160 p | atp c ATP C10H12N5O13P3 [cytosol] + h2o c H2O H2O [cytosol] + pa160 c 1,2-dihexadecanoyl-sn-glycerol 3-phosphate [cytosol] => pi c Phosphate [cytosol] + adp c ADP C10H12N5O10P2 [cytosol] + h c H+ [cytosol] + pa160 p 1,2-dihexadecanoyl-sn-glycerol 3-phosphate [periplasm] | several | - | WP_004090317 or WP_004089264 | -
na1 p+pyr p→na1 c+pyr c | pyr p Pyruvate [periplasm] + na1 p Sodium [periplasm] => na1 c Sodium [cytosol] + pyr c Pyruvate [cytosol] | several | - | WP_004088287 | -
atp c+h2o c+gly leu e→adp c+pi c+gly leu c | gly leu e Gly-Leu [extracellular space] + atp c ATP C10H12N5O13P3 [cytosol] + h2o c H2O H2O [cytosol] => pi c Phosphate [cytosol] + adp c ADP C10H12N5O10P2 [cytosol] + gly leu c Gly-Leu [cytosol] | several | - | WP_004572910 | -
atp c+h2o c+pgp120 c→adp c+h c+pi c+pgp120 p | pgp120 c Phosphatidylglycerophosphate (didodecanoyl, n-C12:0) [cytosol] + atp c ATP C10H12N5O13P3 [cytosol] + h2o c H2O H2O [cytosol] => pi c Phosphate [cytosol] + adp c ADP C10H12N5O10P2 [cytosol] + h c H+ [cytosol] + pgp120 p Phosphatidylglycerophosphate (didodecanoyl, n-C12:0) [periplasm] | several | - | WP_004090317 or WP_004089264 | -
atp c+coa c+h p+ibt p→amp c+h c+ppi c+ibcoa c | h p H+ [periplasm] + atp c ATP C10H12N5O13P3 [cytosol] + ibt p Isobutyrate [periplasm] + coa c Coenzyme A [cytosol] => amp c AMP C10H12N5O7P [cytosol] + h c H+ [cytosol] + ibcoa c Isobutyryl-CoA [cytosol] + ppi c Diphosphate [cytosol] | several | - | WP_011097553 | -
atp c+coa c+h p+3mb p→amp c+h c+ppi c+ivcoa c | 3mb p 3-Methylbutanoic acid [periplasm] + h p H+ [periplasm] + atp c ATP C10H12N5O13P3 [cytosol] + coa c Coenzyme A [cytosol] => amp c AMP C10H12N5O7P [cytosol] + h c H+ [cytosol] + ppi c Diphosphate [cytosol] + ivcoa c Isovaleryl-CoA [cytosol] | several | - | WP_011097553 | -
atp c+h2o c+pi p→adp c+h c+2.0pi c | atp c ATP C10H12N5O13P3 [cytosol] + h2o c H2O H2O [cytosol] + pi p Phosphate [periplasm] => 2 pi c Phosphate [cytosol] + adp c ADP C10H12N5O10P2 [cytosol] + h c H+ [cytosol] | several | 3.6.3.27 | WP_004086093 and WP_004091068 and WP_004086092 and WP_004086094 and WP_011097998 and WP_004089839 | -
atp c+h2o c+cro4 p→adp c+h c+pi c+cro4 c | atp c ATP C10H12N5O13P3 [cytosol] + h2o c H2O H2O [cytosol] + cro4 p Chromate [periplasm] => pi c Phosphate [cytosol] + adp c ADP C10H12N5O10P2 [cytosol] + h c H+ [cytosol] + cro4 c Chromate [cytosol] | several | - | WP_004090634 and WP_011097711 and WP_004090630 and WP_004090632 | -
atp c+h2o c+gly gln e→adp c+h c+pi c+gly gln c | atp c ATP C10H12N5O13P3 [cytosol] + h2o c H2O H2O [cytosol] + gly gln e Gly-Gln [extracellular space] => pi c Phosphate [cytosol] + adp c ADP C10H12N5O10P2 [cytosol] + h c H+ [cytosol] + gly gln c Gly-Gln [cytosol] | several | - | WP_004572910 | -
atp c+h2o c+tsul p→adp c+h c+pi c+tsul c | tsul p Thiosulfate [periplasm] + atp c ATP C10H12N5O13P3 [cytosol] + h2o c H2O H2O [cytosol] => pi c Phosphate [cytosol] + adp c ADP C10H12N5O10P2 [cytosol] + h c H+ [cytosol] + tsul c Thiosulfate [cytosol] | several | 3.6.3.25 | WP_004090634 and WP_011097711 and WP_004090630 and WP_004090632 | -
atp c+h2o c+kdo2lipid4 c→adp c+h c+pi c+kdo2lipid4 p | kdo2lipid4 c KDO(2)-lipid IV(A) [cytosol] + atp c ATP C10H12N5O13P3 [cytosol] + h2o c H2O H2O [cytosol] => pi c Phosphate [cytosol] + adp c ADP C10H12N5O10P2 [cytosol] + h c H+ [cytosol] + kdo2lipid4 p KDO(2)-lipid IV(A) [periplasm] | several | - | WP_004090317 or WP_004089264 | -
gcvH_c⇌ | gcvH_c_GcvH protein_C626H967N145O217S3 [outside] => gcvH c GcvH protein [cytosol] | several | - | WP_004087179 | -
atp c+h2o c+tungs p→adp c+h c+pi c+tungs c | tungs p Tungstate [periplasm] + atp c ATP C10H12N5O13P3 [cytosol] + h2o c H2O H2O [cytosol] => pi c Phosphate [cytosol] + adp c ADP C10H12N5O10P2 [cytosol] + h c H+ [cytosol] + tungs c Tungstate [cytosol] | several | 3.6.3.55 | WP_004090634 and WP_011097711 and WP_004090630 and WP_004090632 | -
atp c+h2o c+pa141 c→adp c+h c+pi c+pa141 p | pa141 c 1,2-ditetradec-7-enoyl-sn-glycerol 3-phosphate [cytosol] + atp c ATP C10H12N5O13P3 [cytosol] + h2o c H2O H2O [cytosol] => pi c Phosphate [cytosol] + adp c ADP C10H12N5O10P2 [cytosol] + h c H+ [cytosol] + pa141 p 1,2-ditetradec-7-enoyl-sn-glycerol 3-phosphate [periplasm] | several | - | WP_004090317 or WP_004089264 | -
atp c+h2o c+pa140 c→adp c+h c+pi c+pa140 p | pa140 c 1,2-ditetradecanoyl-sn-glycerol 3-phosphate [cytosol] + atp c ATP C10H12N5O13P3 [cytosol] + h2o c H2O H2O [cytosol] => pi c Phosphate [cytosol] + adp c ADP C10H12N5O10P2 [cytosol] + h c H+ [cytosol] + pa140 p 1,2-ditetradecanoyl-sn-glycerol 3-phosphate [periplasm] | several | - | WP_004090317 or WP_004089264 | -
atp c+h2o c+gly glu L e→adp c+h c+pi c+gly glu L c | gly_glu__L_e_Gly glu L C7H11N2O5 [extracellular space] + atp c ATP C10H12N5O13P3 [cytosol] + h2o c H2O H2O [cytosol] => pi c Phosphate [cytosol] + adp c ADP C10H12N5O10P2 [cytosol] + h c H+ [cytosol] + gly glu L c Gly glu L C7H11N2O5 [cytosol] | several | - | WP_004572910 | -
atp c+h2o c+gly tyr e→adp c+pi c+gly tyr c | atp c ATP C10H12N5O13P3 [cytosol] + h2o c H2O H2O [cytosol] + gly tyr e Gly-Tyr [extracellular space] => pi c Phosphate [cytosol] + adp c ADP C10H12N5O10P2 [cytosol] + gly tyr c Gly-Tyr [cytosol] | several | - | WP_004572910 | -
atp c+h2o c+pg140 c→adp c+h c+pi c+pg140 p | atp c ATP C10H12N5O13P3 [cytosol] + h2o c H2O H2O [cytosol] + pg140 c Phosphatidylglycerol (ditetradecanoyl, n-C14:0) [cytosol] => pi c Phosphate [cytosol] + adp c ADP C10H12N5O10P2 [cytosol] + h c H+ [cytosol] + pg140 p Phosphatidylglycerol (ditetradecanoyl, n-C14:0) [periplasm] | several | - | WP_004090317 or WP_004089264 | -
ni2 c⇌ni2 e | ni2 c Nickel [cytosol] <=> ni2 e Nickel [extracellular space] | several | - | WP_004089602 | -
atp c+h2o c+fe2 e→adp c+fe2 c+h c+pi c | fe2 e Fe2+ mitochondria [extracellular space] + atp c ATP C10H12N5O13P3 [cytosol] + h2o c H2O H2O [cytosol] => pi c Phosphate [cytosol] + adp c ADP C10H12N5O10P2 [cytosol] + h c H+ [cytosol] + fe2 c Fe2+ mitochondria [cytosol] | several | - | WP_004089649 | -
atp c+h2o c+gly pro L e→adp c+h c+pi c+gly pro L c | gly pro L e Gly pro L C7H12N2O3 [extracellular space] + atp c ATP C10H12N5O13P3 [cytosol] + h2o c H2O H2O [cytosol] => pi c Phosphate [cytosol] + adp c ADP C10H12N5O10P2 [cytosol] + h c H+ [cytosol] + gly pro L c Gly pro L C7H12N2O3 [cytosol] | several | - | WP_004572910 | -
atp c+h2o c+gly asn L e→adp c+h c+pi c+gly asn L c | gly asn L e Gly asn L C6H11N3O4 [extracellular space] + atp c ATP C10H12N5O13P3 [cytosol] + h2o c H2O H2O [cytosol] => pi c Phosphate [cytosol] + gly asn L c Gly asn L C6H11N3O4 [cytosol] + adp c ADP C10H12N5O10P2 [cytosol] + h c H+ [cytosol] | several | - | WP_004572910 | -
asp L e+na1 e→asp L c+na1 c | na1 e Sodium [extracellular space] + asp L e L-Aspartate [extracellular space] => na1 c Sodium [cytosol] + asp L c L-Aspartate [cytosol] | several | - | WP_004088662 or WP_004572863 or WP_004087914 | -
atp c+h2o c+glyglygln e→adp c+h c+pi c+glyglygln c | atp c ATP C10H12N5O13P3 [cytosol] + h2o c H2O H2O [cytosol] + glyglygln e Glycine-glycine-glutamine tripeptide [extracellular space] => pi c Phosphate [cytosol] + adp c ADP C10H12N5O10P2 [cytosol] + h c H+ [cytosol] + glyglygln c Glycine-glycine-glutamine tripeptide [cytosol] | several | - | WP_004572910 | -
atp c+h2o c+pgp161 c→adp c+h c+pi c+pgp161 p | pgp161 c Phosphatidylglycerophosphate (dihexadec-9-enoyl, n-C16:1) [cytosol] + atp c ATP C10H12N5O13P3 [cytosol] + h2o c H2O H2O [cytosol] => pi c Phosphate [cytosol] + adp c ADP C10H12N5O10P2 [cytosol] + h c H+ [cytosol] + pgp161 p Phosphatidylglycerophosphate (dihexadec-9-enoyl, n-C16:1) [periplasm] | several | - | WP_004090317 or WP_004089264 | -
atp c+h2o c+pe180 c→adp c+h c+pi c+pe180 p | pe180 c Phosphatidylethanolamine (dioctadecanoyl, n-C18:0) [cytosol] + atp c ATP C10H12N5O13P3 [cytosol] + h2o c H2O H2O [cytosol] => pi c Phosphate [cytosol] + adp c ADP C10H12N5O10P2 [cytosol] + pe180 p Phosphatidylethanolamine (dioctadecanoyl, n-C18:0) [periplasm] + h c H+ [cytosol] | several | - | WP_004090317 or WP_004089264 | -
atp c+h2o c+pe181 c→adp c+h c+pi c+pe181 p | pe181 c Phosphatidylethanolamine (dioctadec-11-enoyl, n-C18:1) [cytosol] + atp c ATP C10H12N5O13P3 [cytosol] + h2o c H2O H2O [cytosol] => pi c Phosphate [cytosol] + adp c ADP C10H12N5O10P2 [cytosol] + h c H+ [cytosol] + pe181 p Phosphatidylethanolamine (dioctadec-11-enoyl, n-C18:1) [periplasm] | several | - | WP_004090317 or WP_004089264 | -
h p+3mb p→h c+3mb c | 3mb p 3-Methylbutanoic acid [periplasm] + h p H+ [periplasm] => h c H+ [cytosol] + 3mb c 3-Methylbutanoic acid [cytosol] | several | - | WP_004088287 | -
atp c+h2o c+ps181 c→adp c+h c+pi c+ps181 p | ps181 c Phosphatidylserine (dioctadec-11-enoyl, n-C18:1) [cytosol] + atp c ATP C10H12N5O13P3 [cytosol] + h2o c H2O H2O [cytosol] => pi c Phosphate [cytosol] + adp c ADP C10H12N5O10P2 [cytosol] + h c H+ [cytosol] + ps181 p Phosphatidylserine (dioctadec-11-enoyl, n-C18:1) [periplasm] | several | - | WP_004090317 or WP_004089264 | -
atp c+h2o c+ps180 c→adp c+h c+pi c+ps180 p | atp c ATP C10H12N5O13P3 [cytosol] + h2o c H2O H2O [cytosol] + ps180 c Phosphatidylserine (dioctadecanoyl, n-C18:0) [cytosol] => pi c Phosphate [cytosol] + adp c ADP C10H12N5O10P2 [cytosol] + ps180 p Phosphatidylserine (dioctadecanoyl, n-C18:0) [periplasm] + h c H+ [cytosol] | several | - | WP_004090317 or WP_004089264 | -
asp L e+h e→asp L c+h c | h e H+ [extracellular space] + asp L e L-Aspartate [extracellular space] => h c H+ [cytosol] + asp L c L-Aspartate [cytosol] | several | - | WP_004088662 or WP_004572863 or WP_004087914 | -
atp c+h2o c+lysglugly e→adp c+h c+pi c+lysglugly c | lysglugly e Lysine-glutamine-glycine tripeptide [extracellular space] + atp c ATP C10H12N5O13P3 [cytosol] + h2o c H2O H2O [cytosol] => pi c Phosphate [cytosol] + adp c ADP C10H12N5O10P2 [cytosol] + h c H+ [cytosol] + lysglugly c Lysine-glutamine-glycine tripeptide [cytosol] | several | - | WP_004572910 | -
atp c+h2o c+so4 p→adp c+h c+pi c+so4 c | so4 p Sulfate [periplasm] + atp c ATP C10H12N5O13P3 [cytosol] + h2o c H2O H2O [cytosol] => pi c Phosphate [cytosol] + adp c ADP C10H12N5O10P2 [cytosol] + h c H+ [cytosol] + so4 c Sulfate [cytosol] | several | 3.6.3.25 | WP_004090634 and WP_011097711 and WP_004090630 and WP_004090632 | -
atp c+coa c+but p+h p→amp c+btcoa c+h c+ppi c | h p H+ [periplasm] + but p Butyrate (n-C4:0) [periplasm] + atp c ATP C10H12N5O13P3 [cytosol] + coa c Coenzyme A [cytosol] => amp c AMP C10H12N5O7P [cytosol] + h c H+ [cytosol] + ppi c Diphosphate [cytosol] + btcoa c Butanoyl-CoA [cytosol] | several | - | WP_011097553 | -
atp c+coa c+h p+octa p→amp c+h c+occoa c+ppi c | h p H+ [periplasm] + atp c ATP C10H12N5O13P3 [cytosol] + coa c Coenzyme A [cytosol] + octa p Octanoate (n-C8:0) [periplasm] => amp c AMP C10H12N5O7P [cytosol] + h c H+ [cytosol] + occoa c Octanoyl-CoA (n-C8:0CoA) [cytosol] + ppi c Diphosphate [cytosol] | several | - | WP_011097553 | -
atp c+h2o c+pa161 c→adp c+h c+pi c+pa161 p | pa161 c 1,2-dihexadec-9-enoyl-sn-glycerol 3-phosphate [cytosol] + atp c ATP C10H12N5O13P3 [cytosol] + h2o c H2O H2O [cytosol] => pi c Phosphate [cytosol] + adp c ADP C10H12N5O10P2 [cytosol] + h c H+ [cytosol] + pa161 p 1,2-dihexadec-9-enoyl-sn-glycerol 3-phosphate [periplasm] | several | - | WP_004090317 or WP_004089264 | -
atp c+coa c+ddca p+h p→amp c+ddcacoa c+h c+ppi c | ddca p Dodecanoate (n-C12:0) [periplasm] + h p H+ [periplasm] + atp c ATP C10H12N5O13P3 [cytosol] + coa c Coenzyme A [cytosol] => amp c AMP C10H12N5O7P [cytosol] + ddcacoa c Dodecanoyl-CoA (n-C12:0CoA) [cytosol] + h c H+ [cytosol] + ppi c Diphosphate [cytosol] | several | - | WP_011097553 | -
atp c+coa c+h p+hdca p→amp c+h c+pmtcoa c+ppi c | h p H+ [periplasm] + hdca p Hexadecanoate (n-C16:0) [periplasm] + atp c ATP C10H12N5O13P3 [cytosol] + coa c Coenzyme A [cytosol] => amp c AMP C10H12N5O7P [cytosol] + h c H+ [cytosol] + ppi c Diphosphate [cytosol] + pmtcoa c Palmitoyl-CoA (n-C16:0CoA) [cytosol] | several | - | WP_011097553 | -
atp c+h2o c+lipa c→adp c+h c+pi c+lipa p | lipa c KDO(2)-lipid (A) [cytosol] + atp c ATP C10H12N5O13P3 [cytosol] + h2o c H2O H2O [cytosol] => pi c Phosphate [cytosol] + adp c ADP C10H12N5O10P2 [cytosol] + h c H+ [cytosol] + lipa p KDO(2)-lipid (A) [periplasm] | several | - | WP_004090317 or WP_004089264 | -
atp c+h2o c+ala gln e→adp c+h c+pi c+ala gln c | ala gln e Ala-Gln [extracellular space] + atp c ATP C10H12N5O13P3 [cytosol] + h2o c H2O H2O [cytosol] => pi c Phosphate [cytosol] + ala gln c Ala-Gln [cytosol] + adp c ADP C10H12N5O10P2 [cytosol] + h c H+ [cytosol] | several | - | WP_004572910 | -
atp c+h2o c+cgly e→adp c+cgly c+h c+pi c | cgly e Cys Gly C5H10N2O3S [extracellular space] + atp c ATP C10H12N5O13P3 [cytosol] + h2o c H2O H2O [cytosol] => pi c Phosphate [cytosol] + adp c ADP C10H12N5O10P2 [cytosol] + h c H+ [cytosol] + cgly c Cys Gly C5H10N2O3S [cytosol] | several | - | WP_004572910 | -
cobalt2 c⇌cobalt2 e | cobalt2 c Co2+ [cytosol] <=> cobalt2 e Co2+ [extracellular space] | several | - | WP_004089602 | -
atp c+h2o c+gthrd e→adp c+gthrd c+h c+pi c | atp c ATP C10H12N5O13P3 [cytosol] + h2o c H2O H2O [cytosol] + gthrd e Reduced glutathione [extracellular space] => pi c Phosphate [cytosol] + adp c ADP C10H12N5O10P2 [cytosol] + h c H+ [cytosol] + gthrd c Reduced glutathione [cytosol] | several | - | WP_004087507 or WP_004089270 or WP_004089219 or WP_004091068 or WP_004090576 or WP_011097998 or WP_004089839 | -
h e+mn2 e→h c+mn2 c | h e H+ [extracellular space] + mn2 e Manganese [extracellular space] => h c H+ [cytosol] + mn2 c Manganese [cytosol] | several | - | WP_012382445 | -
atp c+h2o c+pg181 c→adp c+h c+pi c+pg181 p | pg181 c Phosphatidylglycerol (dioctadec-11-enoyl, n-C18:1) [cytosol] + atp c ATP C10H12N5O13P3 [cytosol] + h2o c H2O H2O [cytosol] => pi c Phosphate [cytosol] + adp c ADP C10H12N5O10P2 [cytosol] + h c H+ [cytosol] + pg181 p Phosphatidylglycerol (dioctadec-11-enoyl, n-C18:1) [periplasm] | several | - | WP_004090317 or WP_004089264 | -
atp c+h2o c+pg180 c→adp c+h c+pi c+pg180 p | pg180 c Phosphatidylglycerol (dioctadecanoyl, n-C18:0) [cytosol] + atp c ATP C10H12N5O13P3 [cytosol] + h2o c H2O H2O [cytosol] => pi c Phosphate [cytosol] + adp c ADP C10H12N5O10P2 [cytosol] + h c H+ [cytosol] + pg180 p Phosphatidylglycerol (dioctadecanoyl, n-C18:0) [periplasm] | several | - | WP_004090317 or WP_004089264 | -
h p+ppa p→h c+ppa c | h p H+ [periplasm] + ppa p Propionate (n-C3:0) [periplasm] => h c H+ [cytosol] + ppa c Propionate (n-C3:0) [cytosol] | several | - | WP_004088287 | -
atp c+h2o c+pg160 c→adp c+h c+pi c+pg160 p | atp c ATP C10H12N5O13P3 [cytosol] + h2o c H2O H2O [cytosol] + pg160 c Phosphatidylglycerol (dihexadecanoyl, n-C16:0) [cytosol] => pi c Phosphate [cytosol] + adp c ADP C10H12N5O10P2 [cytosol] + h c H+ [cytosol] + pg160 p Phosphatidylglycerol (dihexadecanoyl, n-C16:0) [periplasm] | several | - | WP_004090317 or WP_004089264 | -
atp c+h2o c+gly asp L e→adp c+h c+pi c+gly asp L c | gly asp L e Gly asp L C6H9N2O5 [extracellular space] + atp c ATP C10H12N5O13P3 [cytosol] + h2o c H2O H2O [cytosol] => pi c Phosphate [cytosol] + adp c ADP C10H12N5O10P2 [cytosol] + h c H+ [cytosol] + gly asp L c Gly asp L C6H9N2O5 [cytosol] | several | - | WP_004572910 | -
atp c+h2o c+pg161 c→adp c+h c+pi c+pg161 p | pg161 c Phosphatidylglycerol (dihexadec-9-enoyl, n-C16:1) [cytosol] + atp c ATP C10H12N5O13P3 [cytosol] + h2o c H2O H2O [cytosol] => pi c Phosphate [cytosol] + adp c ADP C10H12N5O10P2 [cytosol] + pg161 p Phosphatidylglycerol (dihexadec-9-enoyl, n-C16:1) [periplasm] + h c H+ [cytosol] | several | - | WP_004090317 or WP_004089264 | -
atp c+h2o c+ps161 c→adp c+h c+pi c+ps161 p | ps161 c Phosphatidylserine (dihexadec-9-enoyl, n-C16:1) [cytosol] + atp c ATP C10H12N5O13P3 [cytosol] + h2o c H2O H2O [cytosol] => pi c Phosphate [cytosol] + adp c ADP C10H12N5O10P2 [cytosol] + h c H+ [cytosol] + ps161 p Phosphatidylserine (dihexadec-9-enoyl, n-C16:1) [periplasm] | several | - | WP_004090317 or WP_004089264 | -
atp c+h2o c+ps140 c→adp c+h c+pi c+ps140 p | ps140 c Phosphatidylserine (ditetradecanoyl, n-C14:0) [cytosol] + atp c ATP C10H12N5O13P3 [cytosol] + h2o c H2O H2O [cytosol] => pi c Phosphate [cytosol] + adp c ADP C10H12N5O10P2 [cytosol] + h c H+ [cytosol] + ps140 p Phosphatidylserine (ditetradecanoyl, n-C14:0) [periplasm] | several | - | WP_004090317 or WP_004089264 | -
atp c+h2o c+ps141 c→adp c+h c+pi c+ps141 p | ps141 c Phosphatidylserine (ditetradec-7-enoyl, n-C14:1) [cytosol] + atp c ATP C10H12N5O13P3 [cytosol] + h2o c H2O H2O [cytosol] => pi c Phosphate [cytosol] + ps141 p Phosphatidylserine (ditetradec-7-enoyl, n-C14:1) [periplasm] + adp c ADP C10H12N5O10P2 [cytosol] + h c H+ [cytosol] | several | - | WP_004090317 or WP_004089264 | -
atp c+h2o c+pe161 c→adp c+h c+pi c+pe161 p | pe161 c Phosphatidylethanolamine (dihexadec-9enoyl, n-C16:1) [cytosol] + atp c ATP C10H12N5O13P3 [cytosol] + h2o c H2O H2O [cytosol] => pi c Phosphate [cytosol] + adp c ADP C10H12N5O10P2 [cytosol] + h c H+ [cytosol] + pe161 p Phosphatidylethanolamine (dihexadec-9enoyl, n-C16:1) [periplasm] | several | - | WP_004090317 or WP_004089264 | -
atp c+h2o c+pe140 c→adp c+h c+pi c+pe140 p | pe140 c Phosphatidylethanolamine (ditetradecanoyl, n-C14:0) [cytosol] + atp c ATP C10H12N5O13P3 [cytosol] + h2o c H2O H2O [cytosol] => pi c Phosphate [cytosol] + adp c ADP C10H12N5O10P2 [cytosol] + h c H+ [cytosol] + pe140 p Phosphatidylethanolamine (ditetradecanoyl, n-C14:0) [periplasm] | several | - | WP_004090317 or WP_004089264 | -
atp c+h2o c+pe160 c→adp c+h c+pi c+pe160 p | pe160 c Phosphatidylethanolamine (dihexadecanoyl, n-C16:0) [cytosol] + atp c ATP C10H12N5O13P3 [cytosol] + h2o c H2O H2O [cytosol] => pi c Phosphate [cytosol] + adp c ADP C10H12N5O10P2 [cytosol] + h c H+ [cytosol] + pe160 p Phosphatidylethanolamine (dihexadecanoyl, n-C16:0) [periplasm] | several | - | WP_004090317 or WP_004089264 | -
atp c+h2o c+pe141 c→adp c+h c+pi c+pe141 p | pe141 c Phosphatidylethanolamine (ditetradec-7-enoyl, n-C14:1) [cytosol] + atp c ATP C10H12N5O13P3 [cytosol] + h2o c H2O H2O [cytosol] => pi c Phosphate [cytosol] + pe141 p Phosphatidylethanolamine (ditetradec-7-enoyl, n-C14:1) [periplasm] + adp c ADP C10H12N5O10P2 [cytosol] + h c H+ [cytosol] | several | - | WP_004090317 or WP_004089264 | -
atp c+h2o c+ps160 c→adp c+h c+pi c+ps160 p | ps160 c Phosphatidylserine (dihexadecanoyl, n-C16:0) [cytosol] + atp c ATP C10H12N5O13P3 [cytosol] + h2o c H2O H2O [cytosol] => pi c Phosphate [cytosol] + adp c ADP C10H12N5O10P2 [cytosol] + h c H+ [cytosol] + ps160 p Phosphatidylserine (dihexadecanoyl, n-C16:0) [periplasm] | several | - | WP_004090317 or WP_004089264 | -
atp c+h2o c+alagly e→adp c+h c+pi c+alagly c | alagly e L-alanylglycine [extracellular space] + atp c ATP C10H12N5O13P3 [cytosol] + h2o c H2O H2O [cytosol] => pi c Phosphate [cytosol] + adp c ADP C10H12N5O10P2 [cytosol] + h c H+ [cytosol] + alagly c L-alanylglycine [cytosol] | several | - | WP_004572910 | -
atp c+h2o c+malt e→adp c+h c+malt c+pi c | malt e Maltose C12H22O11 [extracellular space] + atp c ATP C10H12N5O13P3 [cytosol] + h2o c H2O H2O [cytosol] => pi c Phosphate [cytosol] + adp c ADP C10H12N5O10P2 [cytosol] + h c H+ [cytosol] + malt c Maltose C12H22O11 [cytosol] | several | 3.6.3.19 | WP_011097599 | -
atp c+h2o c+ala his e→adp c+h c+pi c+ala his c | ala his e Ala-His [extracellular space] + atp c ATP C10H12N5O13P3 [cytosol] + h2o c H2O H2O [cytosol] => pi c Phosphate [cytosol] + ala his c Ala-His [cytosol] + adp c ADP C10H12N5O10P2 [cytosol] + h c H+ [cytosol] | several | - | WP_004572910 | -
atp c+coa c+h p+pta p→amp c+h c+ppi c+ptcoa c | pta p Pentanoate [periplasm] + h p H+ [periplasm] + atp c ATP C10H12N5O13P3 [cytosol] + coa c Coenzyme A [cytosol] => amp c AMP C10H12N5O7P [cytosol] + h c H+ [cytosol] + ppi c Diphosphate [cytosol] + ptcoa c Pentanoyl-CoA [cytosol] | several | - | WP_011097553 | -
atp c+h2o c+pa120 c→adp c+h c+pi c+pa120 p | pa120 c 1,2-didodecanoyl-sn-glycerol 3-phosphate [cytosol] + atp c ATP C10H12N5O13P3 [cytosol] + h2o c H2O H2O [cytosol] => pi c Phosphate [cytosol] + adp c ADP C10H12N5O10P2 [cytosol] + h c H+ [cytosol] + pa120 p 1,2-didodecanoyl-sn-glycerol 3-phosphate [periplasm] | several | - | WP_004090317 or WP_004089264 | -
atp c+h2o c+ala L glu L e→adp c+h c+pi c+ala L glu L c | ala L glu L e Ala L glu L C8H13N2O5 [extracellular space] + atp c ATP C10H12N5O13P3 [cytosol] + h2o c H2O H2O [cytosol] => pi c Phosphate [cytosol] + adp c ADP C10H12N5O10P2 [cytosol] + h c H+ [cytosol] + ala L glu L c Ala L glu L C8H13N2O5 [cytosol] | several | - | WP_004572910 | -
ac p+na1 p→ac c+na1 c | na1 p Sodium [periplasm] + ac p Acetate [periplasm] => ac c Acetate [cytosol] + na1 c Sodium [cytosol] | several | - | WP_004088287 | -
atp c+h2o c+ala L thr L e→adp c+h c+pi c+ala L thr L c | ala L thr L e Ala-L-Thr-L [extracellular space] + atp c ATP C10H12N5O13P3 [cytosol] + h2o c H2O H2O [cytosol] => pi c Phosphate [cytosol] + adp c ADP C10H12N5O10P2 [cytosol] + h c H+ [cytosol] + ala L thr L c Ala-L-Thr-L [cytosol] | several | - | WP_004572910 | -
atp c+h2o c+hghhlipa c→adp c+h c+pi c+hghhlipa p | hghhlipa c Heptosyl-glucosyl-heptosyl-heptosyl-kdo2-lipidA [cytosol] + atp c ATP C10H12N5O13P3 [cytosol] + h2o c H2O H2O [cytosol] => pi c Phosphate [cytosol] + adp c ADP C10H12N5O10P2 [cytosol] + h c H+ [cytosol] + hghhlipa p Heptosyl-glucosyl-heptosyl-heptosyl-kdo2-lipidA [periplasm] | several | - | WP_004090317 or WP_004089264 | -
atp c+h2o c+so3 p→adp c+h c+pi c+so3 c | so3 p Sulfite [periplasm] + atp c ATP C10H12N5O13P3 [cytosol] + h2o c H2O H2O [cytosol] => pi c Phosphate [cytosol] + adp c ADP C10H12N5O10P2 [cytosol] + h c H+ [cytosol] + so3 c Sulfite [cytosol] | several | - | WP_004090634 and WP_011097711 and WP_004090630 and WP_004090632 | -
atp c+h2o c+metsox S L e→adp c+h c+metsox S L c+pi c | atp c ATP C10H12N5O13P3 [cytosol] + h2o c H2O H2O [cytosol] + metsox S L e L-Methionine Sulfoxide [extracellular space] => pi c Phosphate [cytosol] + adp c ADP C10H12N5O10P2 [cytosol] + h c H+ [cytosol] + metsox S L c L-Methionine Sulfoxide [cytosol] | several | - | WP_004088203 | -
na1 p+3mb p→na1 c+3mb c | 3mb p 3-Methylbutanoic acid [periplasm] + na1 p Sodium [periplasm] => na1 c Sodium [cytosol] + 3mb c 3-Methylbutanoic acid [cytosol] | several | - | WP_004088287 | -
atp c+h2o c+pg141 c→adp c+h c+pi c+pg141 p | pg141 c Phosphatidylglycerol (ditetradec-7-enoyl, n-C14:1) [cytosol] + atp c ATP C10H12N5O13P3 [cytosol] + h2o c H2O H2O [cytosol] => pi c Phosphate [cytosol] + adp c ADP C10H12N5O10P2 [cytosol] + h c H+ [cytosol] + pg141 p Phosphatidylglycerol (ditetradec-7-enoyl, n-C14:1) [periplasm] | several | - | WP_004090317 or WP_004089264 | -
atp c+h2o c+gly cys e→adp c+pi c+gly cys c | gly cys e Gly-Cys [extracellular space] + atp c ATP C10H12N5O13P3 [cytosol] + h2o c H2O H2O [cytosol] => pi c Phosphate [cytosol] + adp c ADP C10H12N5O10P2 [cytosol] + gly cys c Gly-Cys [cytosol] | several | - | WP_004572910 | -
atp c+h2o c+pg120 c→adp c+h c+pi c+pg120 p | pg120 c Phosphatidylglycerol (didodecanoyl, n-C12:0) [cytosol] + atp c ATP C10H12N5O13P3 [cytosol] + h2o c H2O H2O [cytosol] => pi c Phosphate [cytosol] + adp c ADP C10H12N5O10P2 [cytosol] + h c H+ [cytosol] + pg120 p Phosphatidylglycerol (didodecanoyl, n-C12:0) [periplasm] | several | - | WP_004090317 or WP_004089264 | -
atp c+h2o c+pgp181 c→adp c+h c+pi c+pgp181 p | pgp181 c Phosphatidylglycerophosphate (dioctadec-11-enoyl, n-C18:1) [cytosol] + atp c ATP C10H12N5O13P3 [cytosol] + h2o c H2O H2O [cytosol] => pi c Phosphate [cytosol] + adp c ADP C10H12N5O10P2 [cytosol] + h c H+ [cytosol] + pgp181 p Phosphatidylglycerophosphate (dioctadec-11-enoyl, n-C18:1) [periplasm] | several | - | WP_004090317 or WP_004089264 | -
atp c+h2o c+ps120 c→adp c+h c+pi c+ps120 p | ps120 c Phosphatidylserine (didodecanoyl, n-C12:0) [cytosol] + atp c ATP C10H12N5O13P3 [cytosol] + h2o c H2O H2O [cytosol] => pi c Phosphate [cytosol] + ps120 p Phosphatidylserine (didodecanoyl, n-C12:0) [periplasm] + adp c ADP C10H12N5O10P2 [cytosol] + h c H+ [cytosol] | several | - | WP_004090317 or WP_004089264 | -
atp c+h2o c+pgp160 c→adp c+h c+pi c+pgp160 p | pgp160 c Phosphatidylglycerophosphate (dihexadecanoyl, n-C16:0) [cytosol] + atp c ATP C10H12N5O13P3 [cytosol] + h2o c H2O H2O [cytosol] => pi c Phosphate [cytosol] + adp c ADP C10H12N5O10P2 [cytosol] + h c H+ [cytosol] + pgp160 p Phosphatidylglycerophosphate (dihexadecanoyl, n-C16:0) [periplasm] | several | - | WP_004090317 or WP_004089264 | -
atp c+h2o c+pgp180 c→adp c+h c+pi c+pgp180 p | pgp180 c Phosphatidylglycerophosphate (dioctadecanoyl, n-C18:0) [cytosol] + atp c ATP C10H12N5O13P3 [cytosol] + h2o c H2O H2O [cytosol] => pi c Phosphate [cytosol] + adp c ADP C10H12N5O10P2 [cytosol] + h c H+ [cytosol] + pgp180 p Phosphatidylglycerophosphate (dioctadecanoyl, n-C18:0) [periplasm] | several | - | WP_004090317 or WP_004089264 | -
atp c+h2o c+pe120 c→adp c+h c+pi c+pe120 p | pe120 c Phosphatidylethanolamine (didodecanoyl, n-C12:0) [cytosol] + atp c ATP C10H12N5O13P3 [cytosol] + h2o c H2O H2O [cytosol] => pi c Phosphate [cytosol] + pe120 p Phosphatidylethanolamine (didodecanoyl, n-C12:0) [periplasm] + adp c ADP C10H12N5O10P2 [cytosol] + h c H+ [cytosol] | several | - | WP_004090317 or WP_004089264 | -
2.0uaagmda c→2.0h c+2.0udcpdp c+murein5p5p p | 2 uaagmda c Undecaprenyl-diphospho-N-acetylmuramoyl-(N-acetylglucosamine)-L-ala-D-glu-meso-2,6-diaminopimeloyl-D-ala-D-ala [cytosol] => 2 h c H+ [cytosol] + murein5p5p p Two linked disacharide pentapeptide murein units (uncrosslinked, middle of chain) [periplasm] + 2 udcpdp c Undecaprenyl diphosphate [cytosol] | several | - | WP_011098289 or WP_012382725 | -
atp c+coa c+h p+hxa p→amp c+h c+hxcoa c+ppi c | hxa p Hexanoate (n-C6:0) [periplasm] + h p H+ [periplasm] + atp c ATP C10H12N5O13P3 [cytosol] + coa c Coenzyme A [cytosol] => amp c AMP C10H12N5O7P [cytosol] + h c H+ [cytosol] + hxcoa c Hexanoyl-CoA (n-C6:0CoA) [cytosol] + ppi c Diphosphate [cytosol] | several | - | WP_011097553 | -
atp c+h2o c+mobd p→adp c+h c+mobd c+pi c | atp c ATP C10H12N5O13P3 [cytosol] + h2o c H2O H2O [cytosol] + mobd p Molybdate [periplasm] => pi c Phosphate [cytosol] + adp c ADP C10H12N5O10P2 [cytosol] + h c H+ [cytosol] + mobd c Molybdate [cytosol] | several | 3.6.3.29 | WP_004090634 and WP_011097711 and WP_004090630 and WP_004090632 | -
glu L e+na1 e→glu L c+na1 c | na1 e Sodium [extracellular space] + glu L e L-Glutamate [extracellular space] => na1 c Sodium [cytosol] + glu L c L-Glutamate [cytosol] | several | - | WP_004088662 or WP_004572863 or WP_004087914 | -
atp c+coa c+dca p+h p→amp c+dcacoa c+h c+ppi c | dca p Decanoate (n-C10:0) [periplasm] + h p H+ [periplasm] + atp c ATP C10H12N5O13P3 [cytosol] + coa c Coenzyme A [cytosol] => amp c AMP C10H12N5O7P [cytosol] + h c H+ [cytosol] + ppi c Diphosphate [cytosol] + dcacoa c Decanoyl-CoA (n-C10:0CoA) [cytosol] | several | - | WP_011097553 | -
atp c+h2o c+gly met e→adp c+h c+pi c+gly met c | gly met e Gly-Met [extracellular space] + atp c ATP C10H12N5O13P3 [cytosol] + h2o c H2O H2O [cytosol] => pi c Phosphate [cytosol] + adp c ADP C10H12N5O10P2 [cytosol] + h c H+ [cytosol] + gly met c Gly-Met [cytosol] | several | - | WP_004572910 | -
atp c+coa c+h p+ocdca p→amp c+h c+ppi c+stcoa c | h p H+ [periplasm] + ocdca p Octadecanoate (n-C18:0) [periplasm] + atp c ATP C10H12N5O13P3 [cytosol] + coa c Coenzyme A [cytosol] => amp c AMP C10H12N5O7P [cytosol] + h c H+ [cytosol] + ppi c Diphosphate [cytosol] + stcoa c Stearoyl-CoA (n-C18:0CoA) [cytosol] | several | - | WP_011097553 | -
atp c+coa c+h p+ttdca p→amp c+h c+ppi c+tdcoa c | ttdca p Tetradecanoate (n-C14:0) [periplasm] + h p H+ [periplasm] + atp c ATP C10H12N5O13P3 [cytosol] + coa c Coenzyme A [cytosol] => amp c AMP C10H12N5O7P [cytosol] + h c H+ [cytosol] + ppi c Diphosphate [cytosol] + tdcoa c Tetradecanoyl-CoA (n-C14:0CoA) [cytosol] | several | - | WP_011097553 | -
atp c+h2o c+ala leu e→adp c+h c+pi c+ala leu c | ala leu e Ala-Leu [extracellular space] + atp c ATP C10H12N5O13P3 [cytosol] + h2o c H2O H2O [cytosol] => pi c Phosphate [cytosol] + adp c ADP C10H12N5O10P2 [cytosol] + h c H+ [cytosol] + ala leu c Ala-Leu [cytosol] | several | - | WP_004572910 | -
atp c+h2o c+met L ala L e→adp c+h c+pi c+met L ala L c | met L ala L e Met L ala L C8H16N2O3S [extracellular space] + atp c ATP C10H12N5O13P3 [cytosol] + h2o c H2O H2O [cytosol] => pi c Phosphate [cytosol] + adp c ADP C10H12N5O10P2 [cytosol] + h c H+ [cytosol] + met L ala L c Met L ala L C8H16N2O3S [cytosol] | several | - | WP_004572910 | -
h e+cystine L e→h c+cystine L c | cystine L e L-cystine [extracellular space] + h e H+ [extracellular space] => h c H+ [cytosol] + cystine L c L-cystine [cytosol] | several | - | WP_004088662 | -
h e+pro L e→h c+pro L c | pro L e L-Proline [extracellular space] + h e H+ [extracellular space] => h c H+ [cytosol] + pro L c L-Proline [cytosol] | several | - | WP_004087678 | -
but p+na1 p→but c+na1 c | na1 p Sodium [periplasm] + but p Butyrate (n-C4:0) [periplasm] => but c Butyrate (n-C4:0) [cytosol] + na1 c Sodium [cytosol] | several | - | WP_004088287 | -
atp c+h2o c+metsox R L e→adp c+h c+metsox R L c+pi c | metsox R L e L-methionine-R-sulfoxide [extracellular space] + atp c ATP C10H12N5O13P3 [cytosol] + h2o c H2O H2O [cytosol] => pi c Phosphate [cytosol] + adp c ADP C10H12N5O10P2 [cytosol] + h c H+ [cytosol] + metsox R L c L-methionine-R-sulfoxide [cytosol] | several | - | WP_004088203 | -
atp c+h2o c+serglugly e→adp c+h c+pi c+serglugly c | serglugly e Serine-glutamine-glycine tripeptide [extracellular space] + atp c ATP C10H12N5O13P3 [cytosol] + h2o c H2O H2O [cytosol] => pi c Phosphate [cytosol] + adp c ADP C10H12N5O10P2 [cytosol] + h c H+ [cytosol] + serglugly c Serine-glutamine-glycine tripeptide [cytosol] | several | - | WP_004572910 | -

Subsystem: Transport